# Cardiolipin Biosynthesis CL(18:0/16:1(9Z)/20:4(5Z,8Z,11Z,14Z)/16:0) (PW213984)

Organism: Homo sapiens
Category: Metabolic

## Description
Cardiolipin (CL) is an important component of the inner mitochondrial membrane where it constitutes about 20% of the total lipid composition. It is essential for the optimal function of numerous enzymes that are involved in mitochondrial energy metabolism (Wikipedia). Cardiolipin biosynthesis occurs mainly in the mitochondria, but there also exists an alternative synthesis route for CDP-diacylglycerol that takes place in the endoplasmic reticulum. This second route may supplement this pathway. All membrane-localized enzymes are coloured dark green in the image. First, dihydroxyacetone phosphate (or glycerone phosphate) from glycolysis is used by the cytosolic enzyme glycerol-3-phosphate dehydrogenase [NAD(+)] to synthesize sn-glycerol 3-phosphate. Second, the mitochondrial outer membrane enzyme glycerol-3-phosphate acyltransferase esterifies an acyl-group to the sn-1 position of sn-glycerol 3-phosphate to form 1-acyl-sn-glycerol 3-phosphate (lysophosphatidic acid or LPA). Third, the enzyme 1-acyl-sn-glycerol-3-phosphate acyltransferase converts LPA into phosphatidic acid (PA or 1,2-diacyl-sn-glycerol 3-phosphate) by esterifying an acyl-group to the sn-2 position of the glycerol backbone. PA is then transferred to the inner mitochondrial membrane to continue cardiolipin synthesis. Fourth, magnesium-dependent phosphatidate cytidylyltransferase catalyzes the conversion of PA into CDP-diacylglycerol. Fifth, CDP-diacylglycerol--glycerol-3-phosphate 3-phosphatidyltransferase synthesizes phosphatidylglycerophosphate (PGP). Sixth, phosphatidylglycerophosphatase and protein-tyrosine phosphatase dephosphorylates PGP to form phosphatidylglycerol (PG). Last, cardiolipin synthase catalyzes the synthesis of cardiolipin by transferring a phosphatidyl group from a second CDP-diacylglycerol to PG. It requires a divalent metal cation cofactor.

## Proteins
Glycerol-3-phosphate dehydrogenase [NAD(+)], cytoplasmic (GPD1, P21695); 1-Acyl-sn-glycerol-3-phosphate acyltransferase epsilon (AGPAT5, Q9NUQ2); Phosphatidate cytidylyltransferase 2 (CDS2, O95674); CDP-diacylglycerol--glycerol-3-phosphate 3-phosphatidyltransferase, mitochondrial (PGS1, Q32NB8); Phosphatidylglycerophosphatase and protein-tyrosine phosphatase 1 (PTPMT1, Q8WUK0); Cardiolipin synthase (CRLS1, Q9UJA2); Glycerol-3-phosphate acyltransferase

## Genes in the diagram
GPAM

## Metabolites
CDP-DG(18:0/16:1(9Z)); CDP-DG(20:4(5Z,8Z,11Z,14Z)/16:0); Coenzyme A; Cytidine monophosphate; Cytidine triphosphate; Dihydroxyacetone phosphate; Glycerol 3-phosphate; Heptadecanoyl-CoA; Hydrogen Ion; LysoPA(18:0/0:0); NAD; NADH; PA(18:0/16:1(9Z)); Palmitoleyl-CoA; PG(16:0/16:0); PGP(18:0/16:1(9Z)); Phosphate; Pyrophosphate; Water

## Reactions among these elements
1. Dihydroxyacetone phosphate + NADH => Glycerol 3-phosphate + NAD; enzyme: Glycerol-3-phosphate dehydrogenase [NAD(+)], cytoplasmic (GPD1)
2. LysoPA(18:0/0:0) + Palmitoleyl-CoA => PA(18:0/16:1(9Z)) + Coenzyme A; enzyme: 1-Acyl-sn-glycerol-3-phosphate acyltransferase epsilon (AGPAT5)
3. Cytidine triphosphate + PA(18:0/16:1(9Z)) => Pyrophosphate + CDP-DG(18:0/16:1(9Z)); enzyme: Phosphatidate cytidylyltransferase 2 (CDS2)
4. CDP-DG(18:0/16:1(9Z)) + Glycerol 3-phosphate => PGP(18:0/16:1(9Z)) + Cytidine monophosphate; enzyme: CDP-diacylglycerol--glycerol-3-phosphate 3-phosphatidyltransferase, mitochondrial (PGS1)

## References
PMID 16678169, PMID 21173190, PMID 22409430, PMID 18238778, PMID 16460752